One subsystem of blankName (QuantitativeBiology/ai-hackathon-humangem), a genome-scale metabolic model of Homo sapiens: 24 reactions and 13 genes.

reaction | equation | compartment | EC | gene rule | PMID
MAR05151 | 1827 ATP + 13 glycyl-tRNA(gly) + 1828 H2O + 63 L-alanyl-tRNA(ala) + 27 L-arginyl-tRNA(arg) + 17 L-asparaginyl-tRNA(asn) + 36 L-aspartyl-tRNA(asp) + 35 L-cysteinyl-tRNA(cys) + 20 L-glutaminyl-tRNA(gln) + 62 L-glutamyl-tRNA(glu) + 16 L-histidyl-tRNA(his) + 9 L-isoleucyl-tRNA(ile) + 64 L-leucyl-tRNA(leu) + 60 L-lysyl-tRNA(lys) + 7 L-methionyl-tRNA(met) + 35 L-phenylalanyl-tRNA(phe) + 24 L-prolyl-tRNA(pro) + 28 L-seryl-tRNA(ser) + 29 L-threonyl-tRNA(thr) + 2 L-tryptophanyl-tRNA(trp) + 19 L-tyrosyl-tRNA(tyr) + 43 L-valyl-tRNA(val) -> 1827 ADP + albumin + 2425 H+ + 1827 Pi + 63 tRNA(ala) + 27 tRNA(arg) + 17 tRNA(asn) + 36 tRNA(asp) + 35 tRNA(cys) + 20 tRNA(gln) + 62 tRNA(glu) + 13 tRNA(gly) + 16 tRNA(his) + 9 tRNA(ile) + 64 tRNA(leu) + 60 tRNA(lys) + 7 tRNA(met) + 35 tRNA(phe) + 24 tRNA(pro) + 28 tRNA(ser) + 29 tRNA(thr) + 2 tRNA(trp) + 19 tRNA(tyr) + 43 tRNA(val) | cytosol | - | ALB | -
MAR05152 | 1269 ATP + 16 glycyl-tRNA(gly) + 1270 H2O + 34 L-alanyl-tRNA(ala) + 16 L-arginyl-tRNA(arg) + 19 L-asparaginyl-tRNA(asn) + 25 L-aspartyl-tRNA(asp) + 3 L-cysteinyl-tRNA(cys) + 17 L-glutaminyl-tRNA(gln) + 29 L-glutamyl-tRNA(glu) + 9 L-histidyl-tRNA(his) + 20 L-isoleucyl-tRNA(ile) + 59 L-leucyl-tRNA(leu) + 26 L-lysyl-tRNA(lys) + 14 L-methionyl-tRNA(met) + 25 L-phenylalanyl-tRNA(phe) + 16 L-prolyl-tRNA(pro) + 30 L-seryl-tRNA(ser) + 29 L-threonyl-tRNA(thr) + 3 L-tryptophanyl-tRNA(trp) + 9 L-tyrosyl-tRNA(tyr) + 24 L-valyl-tRNA(val) -> 1269 ADP + antichymotrypsin + 1680 H+ + 1269 Pi + 34 tRNA(ala) + 16 tRNA(arg) + 19 tRNA(asn) + 25 tRNA(asp) + 3 tRNA(cys) + 17 tRNA(gln) + 29 tRNA(glu) + 16 tRNA(gly) + 9 tRNA(his) + 20 tRNA(ile) + 59 tRNA(leu) + 26 tRNA(lys) + 14 tRNA(met) + 25 tRNA(phe) + 16 tRNA(pro) + 30 tRNA(ser) + 29 tRNA(thr) + 3 tRNA(trp) + 9 tRNA(tyr) + 24 tRNA(val) | cytosol | - | SERPINA3 | -
MAR05153 | 1254 ATP + 24 glycyl-tRNA(gly) + 1255 H2O + 26 L-alanyl-tRNA(ala) + 7 L-arginyl-tRNA(arg) + 19 L-asparaginyl-tRNA(asn) + 24 L-aspartyl-tRNA(asp) + 3 L-cysteinyl-tRNA(cys) + 18 L-glutaminyl-tRNA(gln) + 32 L-glutamyl-tRNA(glu) + 13 L-histidyl-tRNA(his) + 20 L-isoleucyl-tRNA(ile) + 51 L-leucyl-tRNA(leu) + 34 L-lysyl-tRNA(lys) + 10 L-methionyl-tRNA(met) + 27 L-phenylalanyl-tRNA(phe) + 19 L-prolyl-tRNA(pro) + 25 L-seryl-tRNA(ser) + 30 L-threonyl-tRNA(thr) + 3 L-tryptophanyl-tRNA(trp) + 6 L-tyrosyl-tRNA(tyr) + 27 L-valyl-tRNA(val) -> 1254 ADP + antitrypsin + 1657 H+ + 1254 Pi + 26 tRNA(ala) + 7 tRNA(arg) + 19 tRNA(asn) + 24 tRNA(asp) + 3 tRNA(cys) + 18 tRNA(gln) + 32 tRNA(glu) + 24 tRNA(gly) + 13 tRNA(his) + 20 tRNA(ile) + 51 tRNA(leu) + 34 tRNA(lys) + 10 tRNA(met) + 27 tRNA(phe) + 19 tRNA(pro) + 25 tRNA(ser) + 30 tRNA(thr) + 3 tRNA(trp) + 6 tRNA(tyr) + 27 tRNA(val) | cytosol | - | SERPINA1 | -
MAR05154 | 13683 ATP + 207 glycyl-tRNA(gly) + 13684 H2O + 275 L-alanyl-tRNA(ala) + 150 L-arginyl-tRNA(arg) + 247 L-asparaginyl-tRNA(asn) + 233 L-aspartyl-tRNA(asp) + 25 L-cysteinyl-tRNA(cys) + 230 L-glutaminyl-tRNA(gln) + 298 L-glutamyl-tRNA(glu) + 115 L-histidyl-tRNA(his) + 285 L-isoleucyl-tRNA(ile) + 533 L-leucyl-tRNA(leu) + 357 L-lysyl-tRNA(lys) + 79 L-methionyl-tRNA(met) + 224 L-phenylalanyl-tRNA(phe) + 171 L-prolyl-tRNA(pro) + 392 L-seryl-tRNA(ser) + 300 L-threonyl-tRNA(thr) + 37 L-tryptophanyl-tRNA(trp) + 151 L-tyrosyl-tRNA(tyr) + 252 L-valyl-tRNA(val) -> 13683 ADP + apoB100 + 18220 H+ + 13683 Pi + 275 tRNA(ala) + 150 tRNA(arg) + 247 tRNA(asn) + 233 tRNA(asp) + 25 tRNA(cys) + 230 tRNA(gln) + 298 tRNA(glu) + 207 tRNA(gly) + 115 tRNA(his) + 285 tRNA(ile) + 533 tRNA(leu) + 357 tRNA(lys) + 79 tRNA(met) + 224 tRNA(phe) + 171 tRNA(pro) + 392 tRNA(ser) + 300 tRNA(thr) + 37 tRNA(trp) + 151 tRNA(tyr) + 252 tRNA(val) | cytosol | - | APOB | -
MAR05155 | 372 ATP + 6 glycyl-tRNA(gly) + 373 H2O + 11 L-alanyl-tRNA(ala) + 9 L-arginyl-tRNA(arg) + L-asparaginyl-tRNA(asn) + 8 L-aspartyl-tRNA(asp) + 2 L-cysteinyl-tRNA(cys) + 7 L-glutaminyl-tRNA(gln) + 5 L-glutamyl-tRNA(glu) + L-histidyl-tRNA(his) + 4 L-isoleucyl-tRNA(ile) + 20 L-leucyl-tRNA(leu) + 4 L-lysyl-tRNA(lys) + 5 L-methionyl-tRNA(met) + 3 L-phenylalanyl-tRNA(phe) + 9 L-prolyl-tRNA(pro) + 8 L-seryl-tRNA(ser) + 6 L-threonyl-tRNA(thr) + 4 L-tyrosyl-tRNA(tyr) + 11 L-valyl-tRNA(val) -> 372 ADP + apo-[ACP] + 496 H+ + 372 Pi + 11 tRNA(ala) + 9 tRNA(arg) + tRNA(asn) + 8 tRNA(asp) + 2 tRNA(cys) + 7 tRNA(gln) + 5 tRNA(glu) + 6 tRNA(gly) + tRNA(his) + 4 tRNA(ile) + 20 tRNA(leu) + 4 tRNA(lys) + 5 tRNA(met) + 3 tRNA(phe) + 9 tRNA(pro) + 8 tRNA(ser) + 6 tRNA(thr) + 4 tRNA(tyr) + 11 tRNA(val) | cytosol | - | - | -
MAR05156 | 261 ATP + 3 glycyl-tRNA(gly) + 262 H2O + 3 L-alanyl-tRNA(ala) + L-arginyl-tRNA(arg) + L-asparaginyl-tRNA(asn) + 13 L-aspartyl-tRNA(asp) + L-cysteinyl-tRNA(cys) + 3 L-glutaminyl-tRNA(gln) + 9 L-glutamyl-tRNA(glu) + L-histidyl-tRNA(his) + 8 L-isoleucyl-tRNA(ile) + 10 L-leucyl-tRNA(leu) + 7 L-lysyl-tRNA(lys) + 5 L-methionyl-tRNA(met) + 3 L-phenylalanyl-tRNA(phe) + 5 L-prolyl-tRNA(pro) + 3 L-seryl-tRNA(ser) + L-threonyl-tRNA(thr) + 4 L-tyrosyl-tRNA(tyr) + 6 L-valyl-tRNA(val) -> 261 ADP + 334 H+ + mitoApo-[ACP] + 261 Pi + 3 tRNA(ala) + tRNA(arg) + tRNA(asn) + 13 tRNA(asp) + tRNA(cys) + 3 tRNA(gln) + 9 tRNA(glu) + 3 tRNA(gly) + tRNA(his) + 8 tRNA(ile) + 10 tRNA(leu) + 7 tRNA(lys) + 5 tRNA(met) + 3 tRNA(phe) + 5 tRNA(pro) + 3 tRNA(ser) + tRNA(thr) + 4 tRNA(tyr) + 6 tRNA(val) | cytosol | - | - | -
MAR05157 | 249 ATP + 3 glycyl-tRNA(gly) + 250 H2O + 5 L-alanyl-tRNA(ala) + 4 L-arginyl-tRNA(arg) + L-asparaginyl-tRNA(asn) + 4 L-aspartyl-tRNA(asp) + 3 L-glutaminyl-tRNA(gln) + 8 L-glutamyl-tRNA(glu) + 4 L-isoleucyl-tRNA(ile) + 12 L-leucyl-tRNA(leu) + 9 L-lysyl-tRNA(lys) + 2 L-methionyl-tRNA(met) + 4 L-phenylalanyl-tRNA(phe) + 4 L-prolyl-tRNA(pro) + 9 L-seryl-tRNA(ser) + 3 L-threonyl-tRNA(thr) + L-tryptophanyl-tRNA(trp) + 7 L-valyl-tRNA(val) -> 249 ADP + apoC1 + 333 H+ + 249 Pi + 5 tRNA(ala) + 4 tRNA(arg) + tRNA(asn) + 4 tRNA(asp) + 3 tRNA(gln) + 8 tRNA(glu) + 3 tRNA(gly) + 4 tRNA(ile) + 12 tRNA(leu) + 9 tRNA(lys) + 2 tRNA(met) + 4 tRNA(phe) + 4 tRNA(pro) + 9 tRNA(ser) + 3 tRNA(thr) + tRNA(trp) + 7 tRNA(val) | cytosol | - | APOC1 | -
MAR05158 | 303 ATP + 5 glycyl-tRNA(gly) + 304 H2O + 7 L-alanyl-tRNA(ala) + 2 L-arginyl-tRNA(arg) + L-asparaginyl-tRNA(asn) + 4 L-aspartyl-tRNA(asp) + 8 L-glutaminyl-tRNA(gln) + 8 L-glutamyl-tRNA(glu) + L-isoleucyl-tRNA(ile) + 15 L-leucyl-tRNA(leu) + 6 L-lysyl-tRNA(lys) + 3 L-methionyl-tRNA(met) + 4 L-phenylalanyl-tRNA(phe) + 5 L-prolyl-tRNA(pro) + 9 L-seryl-tRNA(ser) + 10 L-threonyl-tRNA(thr) + L-tryptophanyl-tRNA(trp) + 5 L-tyrosyl-tRNA(tyr) + 7 L-valyl-tRNA(val) -> 303 ADP + apoC2 + 400 H+ + 303 Pi + 7 tRNA(ala) + 2 tRNA(arg) + tRNA(asn) + 4 tRNA(asp) + 8 tRNA(gln) + 8 tRNA(glu) + 5 tRNA(gly) + tRNA(ile) + 15 tRNA(leu) + 6 tRNA(lys) + 3 tRNA(met) + 4 tRNA(phe) + 5 tRNA(pro) + 9 tRNA(ser) + 10 tRNA(thr) + tRNA(trp) + 5 tRNA(tyr) + 7 tRNA(val) | cytosol | - | APOC2 | -
MAR05159 | 297 ATP + 3 glycyl-tRNA(gly) + 298 H2O + 15 L-alanyl-tRNA(ala) + 4 L-arginyl-tRNA(arg) + 7 L-aspartyl-tRNA(asp) + 6 L-glutaminyl-tRNA(gln) + 5 L-glutamyl-tRNA(glu) + L-histidyl-tRNA(his) + 11 L-leucyl-tRNA(leu) + 6 L-lysyl-tRNA(lys) + 3 L-methionyl-tRNA(met) + 4 L-phenylalanyl-tRNA(phe) + 3 L-prolyl-tRNA(pro) + 12 L-seryl-tRNA(ser) + 5 L-threonyl-tRNA(thr) + 3 L-tryptophanyl-tRNA(trp) + 2 L-tyrosyl-tRNA(tyr) + 9 L-valyl-tRNA(val) -> 297 ADP + apoC3 + 394 H+ + 297 Pi + 15 tRNA(ala) + 4 tRNA(arg) + 7 tRNA(asp) + 6 tRNA(gln) + 5 tRNA(glu) + 3 tRNA(gly) + tRNA(his) + 11 tRNA(leu) + 6 tRNA(lys) + 3 tRNA(met) + 4 tRNA(phe) + 3 tRNA(pro) + 12 tRNA(ser) + 5 tRNA(thr) + 3 tRNA(trp) + 2 tRNA(tyr) + 9 tRNA(val) | cytosol | - | APOC3 | -
MAR05160 | 8022 ATP + 262 glycyl-tRNA(gly) + 8023 H2O + 134 L-alanyl-tRNA(ala) + 134 L-arginyl-tRNA(arg) + 138 L-asparaginyl-tRNA(asn) + 176 L-aspartyl-tRNA(asp) + 48 L-cysteinyl-tRNA(cys) + 110 L-glutaminyl-tRNA(gln) + 186 L-glutamyl-tRNA(glu) + 62 L-histidyl-tRNA(his) + 104 L-isoleucyl-tRNA(ile) + 166 L-leucyl-tRNA(leu) + 154 L-lysyl-tRNA(lys) + 48 L-methionyl-tRNA(met) + 98 L-phenylalanyl-tRNA(phe) + 114 L-prolyl-tRNA(pro) + 278 L-seryl-tRNA(ser) + 182 L-threonyl-tRNA(thr) + 60 L-tryptophanyl-tRNA(trp) + 98 L-tyrosyl-tRNA(tyr) + 122 L-valyl-tRNA(val) -> 8022 ADP + fibrinogen + 10622 H+ + 8022 Pi + 134 tRNA(ala) + 134 tRNA(arg) + 138 tRNA(asn) + 176 tRNA(asp) + 48 tRNA(cys) + 110 tRNA(gln) + 186 tRNA(glu) + 262 tRNA(gly) + 62 tRNA(his) + 104 tRNA(ile) + 166 tRNA(leu) + 154 tRNA(lys) + 48 tRNA(met) + 98 tRNA(phe) + 114 tRNA(pro) + 278 tRNA(ser) + 182 tRNA(thr) + 60 tRNA(trp) + 98 tRNA(tyr) + 122 tRNA(val) | cytosol | - | FGA | -
MAR05161 | 1218 ATP + 31 glycyl-tRNA(gly) + 1219 H2O + 30 L-alanyl-tRNA(ala) + 9 L-arginyl-tRNA(arg) + 21 L-asparaginyl-tRNA(asn) + 25 L-aspartyl-tRNA(asp) + 12 L-cysteinyl-tRNA(cys) + 17 L-glutaminyl-tRNA(gln) + 25 L-glutamyl-tRNA(glu) + 13 L-histidyl-tRNA(his) + 18 L-isoleucyl-tRNA(ile) + 31 L-leucyl-tRNA(leu) + 35 L-lysyl-tRNA(lys) + 5 L-methionyl-tRNA(met) + 8 L-phenylalanyl-tRNA(phe) + 21 L-prolyl-tRNA(pro) + 18 L-seryl-tRNA(ser) + 22 L-threonyl-tRNA(thr) + 8 L-tryptophanyl-tRNA(trp) + 21 L-tyrosyl-tRNA(tyr) + 36 L-valyl-tRNA(val) -> 1218 ADP + 1618 H+ + haptoglobin + 1218 Pi + 30 tRNA(ala) + 9 tRNA(arg) + 21 tRNA(asn) + 25 tRNA(asp) + 12 tRNA(cys) + 17 tRNA(gln) + 25 tRNA(glu) + 31 tRNA(gly) + 13 tRNA(his) + 18 tRNA(ile) + 31 tRNA(leu) + 35 tRNA(lys) + 5 tRNA(met) + 8 tRNA(phe) + 21 tRNA(pro) + 18 tRNA(ser) + 22 tRNA(thr) + 8 tRNA(trp) + 21 tRNA(tyr) + 36 tRNA(val) | cytosol | - | - | -
MAR05162 | 2430 ATP + 62 glycyl-tRNA(gly) + 2431 H2O + 37 L-alanyl-tRNA(ala) + 42 L-arginyl-tRNA(arg) + 40 L-asparaginyl-tRNA(asn) + 36 L-aspartyl-tRNA(asp) + 48 L-cysteinyl-tRNA(cys) + 31 L-glutaminyl-tRNA(gln) + 56 L-glutamyl-tRNA(glu) + 24 L-histidyl-tRNA(his) + 22 L-isoleucyl-tRNA(ile) + 48 L-leucyl-tRNA(leu) + 49 L-lysyl-tRNA(lys) + 11 L-methionyl-tRNA(met) + 21 L-phenylalanyl-tRNA(phe) + 69 L-prolyl-tRNA(pro) + 56 L-seryl-tRNA(ser) + 61 L-threonyl-tRNA(thr) + 19 L-tryptophanyl-tRNA(trp) + 30 L-tyrosyl-tRNA(tyr) + 48 L-valyl-tRNA(val) -> 2430 ADP + 3239 H+ + 2430 Pi + plasminogen + 37 tRNA(ala) + 42 tRNA(arg) + 40 tRNA(asn) + 36 tRNA(asp) + 48 tRNA(cys) + 31 tRNA(gln) + 56 tRNA(glu) + 62 tRNA(gly) + 24 tRNA(his) + 22 tRNA(ile) + 48 tRNA(leu) + 49 tRNA(lys) + 11 tRNA(met) + 21 tRNA(phe) + 69 tRNA(pro) + 56 tRNA(ser) + 61 tRNA(thr) + 19 tRNA(trp) + 30 tRNA(tyr) + 48 tRNA(val) | cytosol | - | PLG | -
MAR05163 | 1866 ATP + 49 glycyl-tRNA(gly) + 1867 H2O + 42 L-alanyl-tRNA(ala) + 44 L-arginyl-tRNA(arg) + 25 L-asparaginyl-tRNA(asn) + 35 L-aspartyl-tRNA(asp) + 26 L-cysteinyl-tRNA(cys) + 26 L-glutaminyl-tRNA(gln) + 51 L-glutamyl-tRNA(glu) + 13 L-histidyl-tRNA(his) + 22 L-isoleucyl-tRNA(ile) + 51 L-leucyl-tRNA(leu) + 29 L-lysyl-tRNA(lys) + 9 L-methionyl-tRNA(met) + 21 L-phenylalanyl-tRNA(phe) + 33 L-prolyl-tRNA(pro) + 38 L-seryl-tRNA(ser) + 36 L-threonyl-tRNA(thr) + 14 L-tryptophanyl-tRNA(trp) + 21 L-tyrosyl-tRNA(tyr) + 37 L-valyl-tRNA(val) -> 1866 ADP + 2475 H+ + 1866 Pi + prothrombin + 42 tRNA(ala) + 44 tRNA(arg) + 25 tRNA(asn) + 35 tRNA(asp) + 26 tRNA(cys) + 26 tRNA(gln) + 51 tRNA(glu) + 49 tRNA(gly) + 13 tRNA(his) + 22 tRNA(ile) + 51 tRNA(leu) + 29 tRNA(lys) + 9 tRNA(met) + 21 tRNA(phe) + 33 tRNA(pro) + 38 tRNA(ser) + 36 tRNA(thr) + 14 tRNA(trp) + 21 tRNA(tyr) + 37 tRNA(val) | cytosol | - | F2 | -
MAR05164 | 2094 ATP + 52 glycyl-tRNA(gly) + 2095 H2O + 61 L-alanyl-tRNA(ala) + 27 L-arginyl-tRNA(arg) + 34 L-asparaginyl-tRNA(asn) + 45 L-aspartyl-tRNA(asp) + 40 L-cysteinyl-tRNA(cys) + 17 L-glutaminyl-tRNA(gln) + 42 L-glutamyl-tRNA(glu) + 19 L-histidyl-tRNA(his) + 15 L-isoleucyl-tRNA(ile) + 65 L-leucyl-tRNA(leu) + 58 L-lysyl-tRNA(lys) + 10 L-methionyl-tRNA(met) + 28 L-phenylalanyl-tRNA(phe) + 32 L-prolyl-tRNA(pro) + 41 L-seryl-tRNA(ser) + 30 L-threonyl-tRNA(thr) + 8 L-tryptophanyl-tRNA(trp) + 26 L-tyrosyl-tRNA(tyr) + 48 L-valyl-tRNA(val) -> MAM00186c + 2094 ADP + 2790 H+ + 2094 Pi + 61 tRNA(ala) + 27 tRNA(arg) + 34 tRNA(asn) + 45 tRNA(asp) + 40 tRNA(cys) + 17 tRNA(gln) + 42 tRNA(glu) + 52 tRNA(gly) + 19 tRNA(his) + 15 tRNA(ile) + 65 tRNA(leu) + 58 tRNA(lys) + 10 tRNA(met) + 28 tRNA(phe) + 32 tRNA(pro) + 41 tRNA(ser) + 30 tRNA(thr) + 8 tRNA(trp) + 26 tRNA(tyr) + 48 tRNA(val) | cytosol | - | TFRC | -
MAR05165 | 951 ATP + 18 glycyl-tRNA(gly) + 952 H2O + 39 L-alanyl-tRNA(ala) + 34 L-arginyl-tRNA(arg) + L-asparaginyl-tRNA(asn) + 11 L-aspartyl-tRNA(asp) + 2 L-cysteinyl-tRNA(cys) + 32 L-glutaminyl-tRNA(gln) + 40 L-glutamyl-tRNA(glu) + 2 L-histidyl-tRNA(his) + 2 L-isoleucyl-tRNA(ile) + 41 L-leucyl-tRNA(leu) + 13 L-lysyl-tRNA(lys) + 8 L-methionyl-tRNA(met) + 4 L-phenylalanyl-tRNA(phe) + 8 L-prolyl-tRNA(pro) + 14 L-seryl-tRNA(ser) + 12 L-threonyl-tRNA(thr) + 8 L-tryptophanyl-tRNA(trp) + 4 L-tyrosyl-tRNA(tyr) + 24 L-valyl-tRNA(val) -> 951 ADP + apoE + 1264 H+ + 951 Pi + 39 tRNA(ala) + 34 tRNA(arg) + tRNA(asn) + 11 tRNA(asp) + 2 tRNA(cys) + 32 tRNA(gln) + 40 tRNA(glu) + 18 tRNA(gly) + 2 tRNA(his) + 2 tRNA(ile) + 41 tRNA(leu) + 13 tRNA(lys) + 8 tRNA(met) + 4 tRNA(phe) + 8 tRNA(pro) + 14 tRNA(ser) + 12 tRNA(thr) + 8 tRNA(trp) + 4 tRNA(tyr) + 24 tRNA(val) | cytosol | - | APOE | -
MAR05166 | 801 ATP + 11 glycyl-tRNA(gly) + 802 H2O + 23 L-alanyl-tRNA(ala) + 17 L-arginyl-tRNA(arg) + 5 L-asparaginyl-tRNA(asn) + 16 L-aspartyl-tRNA(asp) + 19 L-glutaminyl-tRNA(gln) + 30 L-glutamyl-tRNA(glu) + 6 L-histidyl-tRNA(his) + 41 L-leucyl-tRNA(leu) + 22 L-lysyl-tRNA(lys) + 4 L-methionyl-tRNA(met) + 8 L-phenylalanyl-tRNA(phe) + 10 L-prolyl-tRNA(pro) + 16 L-seryl-tRNA(ser) + 12 L-threonyl-tRNA(thr) + 5 L-tryptophanyl-tRNA(trp) + 7 L-tyrosyl-tRNA(tyr) + 15 L-valyl-tRNA(val) -> 801 ADP + apoA1 + 1061 H+ + 801 Pi + 23 tRNA(ala) + 17 tRNA(arg) + 5 tRNA(asn) + 16 tRNA(asp) + 19 tRNA(gln) + 30 tRNA(glu) + 11 tRNA(gly) + 6 tRNA(his) + 41 tRNA(leu) + 22 tRNA(lys) + 4 tRNA(met) + 8 tRNA(phe) + 10 tRNA(pro) + 16 tRNA(ser) + 12 tRNA(thr) + 5 tRNA(trp) + 7 tRNA(tyr) + 15 tRNA(val) | cytosol | 3.4.24.19 | BMP1 | -
MAR05167 | 315 ATP + 5 glycyl-tRNA(gly) + 316 H2O + 8 L-alanyl-tRNA(ala) + 3 L-asparaginyl-tRNA(asn) + 7 L-aspartyl-tRNA(asp) + 5 L-cysteinyl-tRNA(cys) + 5 L-glutaminyl-tRNA(gln) + 10 L-glutamyl-tRNA(glu) + L-histidyl-tRNA(his) + 4 L-isoleucyl-tRNA(ile) + 6 L-leucyl-tRNA(leu) + 12 L-lysyl-tRNA(lys) + 3 L-methionyl-tRNA(met) + 9 L-phenylalanyl-tRNA(phe) + 3 L-prolyl-tRNA(pro) + 7 L-seryl-tRNA(ser) + 4 L-threonyl-tRNA(thr) + L-tryptophanyl-tRNA(trp) + L-tyrosyl-tRNA(tyr) + 11 L-valyl-tRNA(val) -> 315 ADP + 415 H+ + 315 Pi + thioredoxin + 8 tRNA(ala) + 3 tRNA(asn) + 7 tRNA(asp) + 5 tRNA(cys) + 5 tRNA(gln) + 10 tRNA(glu) + 5 tRNA(gly) + tRNA(his) + 4 tRNA(ile) + 6 tRNA(leu) + 12 tRNA(lys) + 3 tRNA(met) + 9 tRNA(phe) + 3 tRNA(pro) + 7 tRNA(ser) + 4 tRNA(thr) + tRNA(trp) + tRNA(tyr) + 11 tRNA(val) | cytosol | - | - | 14702039, 15164053, 16097034, 1874447, 1998498, 2176490, 2785919, 3170595
MAR05168 | 498 ATP + 10 glycyl-tRNA(gly) + 499 H2O + 11 L-alanyl-tRNA(ala) + 9 L-arginyl-tRNA(arg) + 4 L-asparaginyl-tRNA(asn) + 12 L-aspartyl-tRNA(asp) + 3 L-cysteinyl-tRNA(cys) + 10 L-glutaminyl-tRNA(gln) + 6 L-glutamyl-tRNA(glu) + 3 L-histidyl-tRNA(his) + 9 L-isoleucyl-tRNA(ile) + 15 L-leucyl-tRNA(leu) + 11 L-lysyl-tRNA(lys) + 4 L-methionyl-tRNA(met) + 6 L-phenylalanyl-tRNA(phe) + 12 L-prolyl-tRNA(pro) + 8 L-seryl-tRNA(ser) + 12 L-threonyl-tRNA(thr) + 2 L-tryptophanyl-tRNA(trp) + 2 L-tyrosyl-tRNA(tyr) + 17 L-valyl-tRNA(val) -> 498 ADP + 666 H+ + mitothioredoxin + 498 Pi + 11 tRNA(ala) + 9 tRNA(arg) + 4 tRNA(asn) + 12 tRNA(asp) + 3 tRNA(cys) + 10 tRNA(gln) + 6 tRNA(glu) + 10 tRNA(gly) + 3 tRNA(his) + 9 tRNA(ile) + 15 tRNA(leu) + 11 tRNA(lys) + 4 tRNA(met) + 6 tRNA(phe) + 12 tRNA(pro) + 8 tRNA(ser) + 12 tRNA(thr) + 2 tRNA(trp) + 2 tRNA(tyr) + 17 tRNA(val) | cytosol | - | - | 10591208, 12032145, 12080052, 15461802, 15489334, 16195549
MAR05169 | 855 ATP + 21 glycyl-tRNA(gly) + 856 H2O + 21 L-alanyl-tRNA(ala) + 20 L-arginyl-tRNA(arg) + 11 L-asparaginyl-tRNA(asn) + 10 L-aspartyl-tRNA(asp) + 5 L-cysteinyl-tRNA(cys) + 17 L-glutaminyl-tRNA(gln) + 22 L-glutamyl-tRNA(glu) + 6 L-histidyl-tRNA(his) + 10 L-isoleucyl-tRNA(ile) + 31 L-leucyl-tRNA(leu) + 19 L-lysyl-tRNA(lys) + 12 L-methionyl-tRNA(met) + 6 L-phenylalanyl-tRNA(phe) + 12 L-prolyl-tRNA(pro) + 20 L-seryl-tRNA(ser) + 12 L-threonyl-tRNA(thr) + 5 L-tryptophanyl-tRNA(trp) + 4 L-tyrosyl-tRNA(tyr) + 21 L-valyl-tRNA(val) -> 855 ADP + 1147 H+ + 855 Pi + STAR + 21 tRNA(ala) + 20 tRNA(arg) + 11 tRNA(asn) + 10 tRNA(asp) + 5 tRNA(cys) + 17 tRNA(gln) + 22 tRNA(glu) + 21 tRNA(gly) + 6 tRNA(his) + 10 tRNA(ile) + 31 tRNA(leu) + 19 tRNA(lys) + 12 tRNA(met) + 6 tRNA(phe) + 12 tRNA(pro) + 20 tRNA(ser) + 12 tRNA(thr) + 5 tRNA(trp) + 4 tRNA(tyr) + 21 tRNA(val) | cytosol | - | - | -
MAR05170 | 579 ATP + 13 glycyl-tRNA(gly) + 580 H2O + 10 L-alanyl-tRNA(ala) + 4 L-arginyl-tRNA(arg) + 3 L-asparaginyl-tRNA(asn) + 9 L-aspartyl-tRNA(asp) + 8 L-cysteinyl-tRNA(cys) + 4 L-glutaminyl-tRNA(gln) + 11 L-glutamyl-tRNA(glu) + 3 L-histidyl-tRNA(his) + 12 L-isoleucyl-tRNA(ile) + 28 L-leucyl-tRNA(leu) + 11 L-lysyl-tRNA(lys) + 4 L-methionyl-tRNA(met) + 5 L-phenylalanyl-tRNA(phe) + 19 L-prolyl-tRNA(pro) + 20 L-seryl-tRNA(ser) + 10 L-threonyl-tRNA(thr) + 3 L-tryptophanyl-tRNA(trp) + 4 L-tyrosyl-tRNA(tyr) + 12 L-valyl-tRNA(val) -> 579 ADP + GM2A + 767 H+ + 579 Pi + 10 tRNA(ala) + 4 tRNA(arg) + 3 tRNA(asn) + 9 tRNA(asp) + 8 tRNA(cys) + 4 tRNA(gln) + 11 tRNA(glu) + 13 tRNA(gly) + 3 tRNA(his) + 12 tRNA(ile) + 28 tRNA(leu) + 11 tRNA(lys) + 4 tRNA(met) + 5 tRNA(phe) + 19 tRNA(pro) + 20 tRNA(ser) + 10 tRNA(thr) + 3 tRNA(trp) + 4 tRNA(tyr) + 12 tRNA(val) | cytosol | - | - | -
MAR05171 | 975 ATP + 28 glycyl-tRNA(gly) + 976 H2O + 38 L-alanyl-tRNA(ala) + 23 L-arginyl-tRNA(arg) + 5 L-asparaginyl-tRNA(asn) + 14 L-aspartyl-tRNA(asp) + 6 L-cysteinyl-tRNA(cys) + 7 L-glutaminyl-tRNA(gln) + 15 L-glutamyl-tRNA(glu) + 10 L-histidyl-tRNA(his) + 6 L-isoleucyl-tRNA(ile) + 37 L-leucyl-tRNA(leu) + 14 L-lysyl-tRNA(lys) + 14 L-methionyl-tRNA(met) + 10 L-phenylalanyl-tRNA(phe) + 26 L-prolyl-tRNA(pro) + 25 L-seryl-tRNA(ser) + 10 L-threonyl-tRNA(thr) + 3 L-tryptophanyl-tRNA(trp) + 14 L-tyrosyl-tRNA(tyr) + 20 L-valyl-tRNA(val) -> 975 ADP + apocytochrome-C + 1308 H+ + 975 Pi + 38 tRNA(ala) + 23 tRNA(arg) + 5 tRNA(asn) + 14 tRNA(asp) + 6 tRNA(cys) + 7 tRNA(gln) + 15 tRNA(glu) + 28 tRNA(gly) + 10 tRNA(his) + 6 tRNA(ile) + 37 tRNA(leu) + 14 tRNA(lys) + 14 tRNA(met) + 10 tRNA(phe) + 26 tRNA(pro) + 25 tRNA(ser) + 10 tRNA(thr) + 3 tRNA(trp) + 14 tRNA(tyr) + 20 tRNA(val) | cytosol | - | - | -
MAR05172 | 1050 ATP + 18 glycyl-tRNA(gly) + 1051 H2O + 22 L-alanyl-tRNA(ala) + 12 L-arginyl-tRNA(arg) + 12 L-asparaginyl-tRNA(asn) + 26 L-aspartyl-tRNA(asp) + 6 L-cysteinyl-tRNA(cys) + 14 L-glutaminyl-tRNA(gln) + 15 L-glutamyl-tRNA(glu) + 9 L-histidyl-tRNA(his) + 12 L-isoleucyl-tRNA(ile) + 39 L-leucyl-tRNA(leu) + 18 L-lysyl-tRNA(lys) + 8 L-methionyl-tRNA(met) + 20 L-phenylalanyl-tRNA(phe) + 15 L-prolyl-tRNA(pro) + 31 L-seryl-tRNA(ser) + 25 L-threonyl-tRNA(thr) + 7 L-tryptophanyl-tRNA(trp) + 13 L-tyrosyl-tRNA(tyr) + 28 L-valyl-tRNA(val) -> 1050 ADP + glycogenin + 1389 H+ + 1050 Pi + 22 tRNA(ala) + 12 tRNA(arg) + 12 tRNA(asn) + 26 tRNA(asp) + 6 tRNA(cys) + 14 tRNA(gln) + 15 tRNA(glu) + 18 tRNA(gly) + 9 tRNA(his) + 12 tRNA(ile) + 39 tRNA(leu) + 18 tRNA(lys) + 8 tRNA(met) + 20 tRNA(phe) + 15 tRNA(pro) + 31 tRNA(ser) + 25 tRNA(thr) + 7 tRNA(trp) + 13 tRNA(tyr) + 28 tRNA(val) | cytosol | - | - | 10395894, 10721716, 15489334, 8602861, 8661012
MAR05174 | 1425 ATP + 32 glycyl-tRNA(gly) + 1426 H2O + 34 L-alanyl-tRNA(ala) + 22 L-arginyl-tRNA(arg) + 20 L-asparaginyl-tRNA(asn) + 22 L-aspartyl-tRNA(asp) + 10 L-cysteinyl-tRNA(cys) + 13 L-glutaminyl-tRNA(gln) + 31 L-glutamyl-tRNA(glu) + 16 L-histidyl-tRNA(his) + 25 L-isoleucyl-tRNA(ile) + 38 L-leucyl-tRNA(leu) + 35 L-lysyl-tRNA(lys) + 7 L-methionyl-tRNA(met) + 21 L-phenylalanyl-tRNA(phe) + 20 L-prolyl-tRNA(pro) + 43 L-seryl-tRNA(ser) + 25 L-threonyl-tRNA(thr) + 9 L-tryptophanyl-tRNA(trp) + 17 L-tyrosyl-tRNA(tyr) + 35 L-valyl-tRNA(val) -> 1425 ADP + 1904 H+ + LPL + 1425 Pi + 34 tRNA(ala) + 22 tRNA(arg) + 20 tRNA(asn) + 22 tRNA(asp) + 10 tRNA(cys) + 13 tRNA(gln) + 31 tRNA(glu) + 32 tRNA(gly) + 16 tRNA(his) + 25 tRNA(ile) + 38 tRNA(leu) + 35 tRNA(lys) + 7 tRNA(met) + 21 tRNA(phe) + 20 tRNA(pro) + 43 tRNA(ser) + 25 tRNA(thr) + 9 tRNA(trp) + 17 tRNA(tyr) + 35 tRNA(val) | cytosol | - | - | -
PROTEIN_BS | 0.6 alanine + 0.377 arginine + 0.2881 asparagine + 0.359 aspartate + 0.145 cysteine + 0.386 glutamate + 0.322 glutamine + 0.538 glycine + 0.143 histidine + 0.324 isoleucine + 0.564 leucine + 0.57 lysine + 0.138 methionine + 0.219 phenylalanine + 0.313 proline + 0.43 serine + 0.386 threonine + 0.044 tryptophan + 0.182 tyrosine + 0.416 valine -> [protein] | cytosol | - | - | -

Genes: ALB, SERPINA3, SERPINA1, APOB, APOC1, APOC2, APOC3, FGA, PLG, F2, TFRC, APOE, BMP1

Subsystem: Protein assembly